One subsystem of AGORA2 Escherichia coli KTE35, a genome-scale metabolic model of Escherichia coli KTE35, version 2.01: 1152 reactions (part 6 of 6).

reaction | equation | compartment | EC | gene rule | PMID
beta-glucuronidase reaction product export SCH 57871, periplasmatic | SCH 57871 [cytosol] -> SCH 57871 [periplasm] | several | - | - | -
SCH 57871 diffusion extracellular to periplasm | SCH 57871 [extracellular space] <-> SCH 57871 [periplasm] | several | - | - | -
selenite diffusion extracellular to periplasm | selenite [extracellular space] <-> selenite [periplasm] | several | - | - | -
selenate diffusion extracellular to periplasm | selenate [extracellular space] <-> selenate [periplasm] | several | - | - | -
D-serine diffusion extracellular to periplasm | D-serine [extracellular space] <-> D-serine [periplasm] | several | - | - | -
d_Serine transport via proton symport, periplasmatic | H+ [periplasm] + D-serine [periplasm] <-> H+ [cytosol] + D-serine [cytosol] | several | - | - | -
L-serine diffusion extracellular to periplasm | L-serine [extracellular space] <-> L-serine [periplasm] | several | - | - | -
Major Facilitator (Mfs) Tcdb:2.A.18.8.1, periplasmatic | H+ [periplasm] + L-serine [periplasm] -> H+ [cytosol] + L-serine [cytosol] | several | - | - | -
Major Facilitator (Mfs) Tcdb:2.A.1.44.1, periplasmatic | L-serine [periplasm] <-> L-serine [cytosol] | several | - | - | -
Nw 1689 Acyl Glucuronide diffusion extracellular to periplasm | Nw 1689 Acyl Glucuronide [extracellular space] <-> Nw 1689 Acyl Glucuronide [periplasm] | several | - | - | -
Glucuronate transport in via proton symport Nw 1689 Acyl Glucuronide, periplasmatic | H+ [periplasm] + Nw 1689 Acyl Glucuronide [periplasm] -> H+ [cytosol] + Nw 1689 Acyl Glucuronide [cytosol] | several | - | - | -
beta-glucuronidase reaction product export Nw 1689 (N-Dealkylated Safinamide), periplasmatic | Nw 1689 (N-Dealkylated Safinamide) [cytosol] -> Nw 1689 (N-Dealkylated Safinamide) [periplasm] | several | - | - | -
Nw 1689 (N-Dealkylated Safinamide) diffusion extracellular to periplasm | Nw 1689 (N-Dealkylated Safinamide) [extracellular space] <-> Nw 1689 (N-Dealkylated Safinamide) [periplasm] | several | - | - | -
Sulfathiazole Glucuronide diffusion extracellular to periplasm | Sulfathiazole Glucuronide [extracellular space] <-> Sulfathiazole Glucuronide [periplasm] | several | - | - | -
Glucuronate transport in via proton symport Sulfathiazole Glucuronide, periplasmatic | H+ [periplasm] + Sulfathiazole Glucuronide [periplasm] -> H+ [cytosol] + Sulfathiazole Glucuronide [cytosol] | several | - | - | -
beta-glucuronidase reaction product export Sulfathiazole, periplasmatic | Sulfathiazole [cytosol] -> Sulfathiazole [periplasm] | several | - | - | -
Sulfathiazole diffusion extracellular to periplasm | Sulfathiazole [extracellular space] <-> Sulfathiazole [periplasm] | several | - | - | -
Siroheme diffusion extracellular to periplasm | Siroheme [extracellular space] <-> Siroheme [periplasm] | several | - | - | -
Siroheme transport via ABC system, periplasmatic | ATP [cytosol] + H2O [cytosol] + Siroheme [periplasm] -> ADP [cytosol] + H+ [cytosol] + phosphate [cytosol] + Siroheme [cytosol] | several | - | - | -
simvastatin-acyl-glucuronide diffusion extracellular to periplasm | simvastatin-acyl-glucuronide [extracellular space] <-> simvastatin-acyl-glucuronide [periplasm] | several | - | - | -
Glucuronate transport in via proton symport simvastatin-acyl-glucuronide, periplasmatic | H+ [periplasm] + simvastatin-acyl-glucuronide [periplasm] -> H+ [cytosol] + simvastatin-acyl-glucuronide [cytosol] | several | - | - | -
2-Sulfamoylacetylphenol Glucuronide diffusion extracellular to periplasm | 2-Sulfamoylacetylphenol Glucuronide [extracellular space] <-> 2-Sulfamoylacetylphenol Glucuronide [periplasm] | several | - | - | -
Glucuronate transport in via proton symport 2-Sulfamoylacetylphenol Glucuronide, periplasmatic | H+ [periplasm] + 2-Sulfamoylacetylphenol Glucuronide [periplasm] -> H+ [cytosol] + 2-Sulfamoylacetylphenol Glucuronide [cytosol] | several | - | - | -
beta-glucuronidase reaction product export 2-Sulfamoylacetylphenol, periplasmatic | 2-Sulfamoylacetylphenol [cytosol] -> 2-Sulfamoylacetylphenol [periplasm] | several | - | - | -
2-Sulfamoylacetylphenol diffusion extracellular to periplasm | 2-Sulfamoylacetylphenol [extracellular space] <-> 2-Sulfamoylacetylphenol [periplasm] | several | - | - | -
beta-glucuronidase reaction product export simvastatin dihydroxy acid form, periplasmatic | simvastatin dihydroxy acid form [cytosol] -> simvastatin dihydroxy acid form [periplasm] | several | - | - | -
simvastatin dihydroxy acid form diffusion extracellular to periplasm | simvastatin dihydroxy acid form [extracellular space] <-> simvastatin dihydroxy acid form [periplasm] | several | - | - | -
SN38 glucuronide diffusion extracellular to periplasm | SN38 glucuronide [extracellular space] <-> SN38 glucuronide [periplasm] | several | - | - | -
Glucuronate transport in via proton symport SN38 glucuronide, periplasmatic | H+ [periplasm] + SN38 glucuronide [periplasm] -> H+ [cytosol] + SN38 glucuronide [cytosol] | several | - | - | -
beta-glucuronidase reaction product export SN-38 (active metabolite of irinotecan), periplasmatic | SN-38 [cytosol] -> SN-38 [periplasm] | several | - | - | -
SN-38 diffusion extracellular to periplasm | SN-38 [extracellular space] <-> SN-38 [periplasm] | several | - | - | -
sulfate diffusion extracellular to periplasm | sulfate [extracellular space] <-> sulfate [periplasm] | several | - | - | -
sulfate transport in via proton symport, periplasmatic | H+ [periplasm] + sulfate [periplasm] <-> H+ [cytosol] + sulfate [cytosol] | several | - | - | -
sulfate transport via ABC system, periplasmatic | ATP [cytosol] + H2O [cytosol] + sulfate [periplasm] -> ADP [cytosol] + H+ [cytosol] + phosphate [cytosol] + sulfate [cytosol] | several | 3.6.3.25 | - | -
Spermidine diffusion extracellular to periplasm | Spermidine [extracellular space] <-> Spermidine [periplasm] | several | - | - | -
spermidine transport via ABC system, periplasmatic | ATP [cytosol] + H2O [cytosol] + Spermidine [periplasm] -> ADP [cytosol] + H+ [cytosol] + phosphate [cytosol] + Spermidine [cytosol] | several | 3.6.3.31 | - | -
Sulfinpyrazone Glucuronide diffusion extracellular to periplasm | Sulfinpyrazone Glucuronide [extracellular space] <-> Sulfinpyrazone Glucuronide [periplasm] | several | - | - | -
Glucuronate transport in via proton symport Sulfinpyrazone Glucuronide, periplasmatic | H+ [periplasm] + Sulfinpyrazone Glucuronide [periplasm] -> H+ [cytosol] + Sulfinpyrazone Glucuronide [cytosol] | several | - | - | -
Sulfinpyrazone Sulfone Glucuronide diffusion extracellular to periplasm | Sulfinpyrazone Sulfone Glucuronide [extracellular space] <-> Sulfinpyrazone Sulfone Glucuronide [periplasm] | several | - | - | -
Glucuronate transport in via proton symport Sulfinpyrazone Sulfone Glucuronide, periplasmatic | H+ [periplasm] + Sulfinpyrazone Sulfone Glucuronide [periplasm] -> H+ [cytosol] + Sulfinpyrazone Sulfone Glucuronide [cytosol] | several | - | - | -
beta-glucuronidase reaction product export Sulfinpyrazone Sulfone, periplasmatic | Sulfinpyrazone Sulfone [cytosol] -> Sulfinpyrazone Sulfone [periplasm] | several | - | - | -
Sulfinpyrazone Sulfone diffusion extracellular to periplasm | Sulfinpyrazone Sulfone [extracellular space] <-> Sulfinpyrazone Sulfone [periplasm] | several | - | - | -
beta-glucuronidase reaction product export Sulfinpyrazone, periplasmatic | Sulfinpyrazone [cytosol] -> Sulfinpyrazone [periplasm] | several | - | - | -
Sulfinpyrazone diffusion extracellular to periplasm | Sulfinpyrazone [extracellular space] <-> Sulfinpyrazone [periplasm] | several | - | - | -
Sitagliptin M3 (Ether Glucuronide Conjugate Of A Hydroxylated Derivative) diffusion extracellular to periplasm | Sitagliptin M3 (Ether Glucuronide Conjugate Of A Hydroxylated Derivative) [extracellular space] <-> Sitagliptin M3 (Ether Glucuronide Conjugate Of A Hydroxylated Derivative) [periplasm] | several | - | - | -
Glucuronate transport in via proton symport Sitagliptin M3 (Ether Glucuronide Conjugate Of A Hydroxylated Derivative), periplasm... <Preview truncated at 128 characters> | H+ [periplasm] + Sitagliptin M3 (Ether Glucuronide Conjugate Of A Hydroxylated Derivative) [periplasm] -> H+ [cytosol] + Sitagliptin M3 (Ether Glucuronide Conjugate Of A Hydroxylated Derivative) [cytosol] | several | - | - | -
Sitagliptin M4 (N-Carbomyl Glucuronide Conjugate) diffusion extracellular to periplasm | Sitagliptin M4 (N-Carbomyl Glucuronide Conjugate) [extracellular space] <-> Sitagliptin M4 (N-Carbomyl Glucuronide Conjugate) [periplasm] | several | - | - | -
Glucuronate transport in via proton symport Sitagliptin M4 (N-Carbomyl Glucuronide Conjugate), periplasmatic | H+ [periplasm] + Sitagliptin M4 (N-Carbomyl Glucuronide Conjugate) [periplasm] -> H+ [cytosol] + Sitagliptin M4 (N-Carbomyl Glucuronide Conjugate) [cytosol] | several | - | - | -
beta-glucuronidase reaction product export Sitagliptin, periplasmatic | Sitagliptin [cytosol] -> Sitagliptin [periplasm] | several | - | - | -
Sitagliptin diffusion extracellular to periplasm | Sitagliptin [extracellular space] <-> Sitagliptin [periplasm] | several | - | - | -
Stachyose diffusion extracellular to periplasm | Stachyose [extracellular space] <-> Stachyose [periplasm] | several | - | - | -
stachyose transport via ABC system (import), periplasmatic | ATP [cytosol] + H2O [cytosol] + Stachyose [periplasm] -> ADP [cytosol] + H+ [cytosol] + phosphate [cytosol] + Stachyose [cytosol] | several | - | - | -
Sucrose diffusion extracellular to periplasm | Sucrose [extracellular space] <-> Sucrose [periplasm] | several | - | - | -
sucrose transport via PEP:Pyr PTS, periplasmatic | Phosphoenolpyruvate [cytosol] + Sucrose [periplasm] -> Pyruvate [cytosol] + Sucrose 6-phosphate [cytosol] | several | - | - | -
sulfoacetate diffusion extracellular to periplasm | sulfoacetate [extracellular space] <-> sulfoacetate [periplasm] | several | - | - | -
sulfoacetate transport via ABC system, periplasmatic | ATP [cytosol] + H2O [cytosol] + sulfoacetate [periplasm] -> ADP [cytosol] + H+ [cytosol] + phosphate [cytosol] + sulfoacetate [cytosol] | several | - | - | -
S-4-Hydroxywarfarin Glucuronate diffusion extracellular to periplasm | S-4-Hydroxywarfarin Glucuronate [extracellular space] <-> S-4-Hydroxywarfarin Glucuronate [periplasm] | several | - | - | -
Glucuronate transport in via proton symport S-4-Hydroxywarfarin Glucuronate, periplasmatic | S-4-Hydroxywarfarin Glucuronate [periplasm] + H+ [periplasm] -> S-4-Hydroxywarfarin Glucuronate [cytosol] + H+ [cytosol] | several | - | - | -
beta-glucuronidase reaction product export S-4-Hydroxywarfarin, periplasmatic | S-4-Hydroxywarfarin [cytosol] -> S-4-Hydroxywarfarin [periplasm] | several | - | - | -
S-4-Hydroxywarfarin diffusion extracellular to periplasm | S-4-Hydroxywarfarin [extracellular space] <-> S-4-Hydroxywarfarin [periplasm] | several | - | - | -
S-6-Hydroxywarfarin Glucuronate diffusion extracellular to periplasm | S-6-Hydroxywarfarin Glucuronate [extracellular space] <-> S-6-Hydroxywarfarin Glucuronate [periplasm] | several | - | - | -
Glucuronate transport in via proton symport S-6-Hydroxywarfarin Glucuronate, periplasmatic | S-6-Hydroxywarfarin Glucuronate [periplasm] + H+ [periplasm] -> S-6-Hydroxywarfarin Glucuronate [cytosol] + H+ [cytosol] | several | - | - | -
beta-glucuronidase reaction product export S-6-Hydroxywarfarin, periplasmatic | S-6-Hydroxywarfarin [cytosol] -> S-6-Hydroxywarfarin [periplasm] | several | - | - | -
S-6-Hydroxywarfarin diffusion extracellular to periplasm | S-6-Hydroxywarfarin [extracellular space] <-> S-6-Hydroxywarfarin [periplasm] | several | - | - | -
D-Tagaturonate diffusion extracellular to periplasm | D-Tagaturonate [extracellular space] <-> D-Tagaturonate [periplasm] | several | - | - | -
D-Tagaturonate transport via ABC system, periplasmatic | ATP [cytosol] + H2O [cytosol] + D-Tagaturonate [periplasm] -> ADP [cytosol] + H+ [cytosol] + phosphate [cytosol] + D-Tagaturonate [cytosol] | several | - | - | -
N-(2-Methyl-3-Chlorophenyl)-Anthranilic Acid diffusion extracellular to periplasm | N-(2-Methyl-3-Chlorophenyl)-Anthranilic Acid [extracellular space] <-> N-(2-Methyl-3-Chlorophenyl)-Anthranilic Acid [periplasm] | several | - | - | -
Glucuronate transport in via proton symport N-(2-Methyl-3-Chlorophenyl)-Anthranilic Acid, periplasmatic | H+ [periplasm] + N-(2-Methyl-3-Chlorophenyl)-Anthranilic Acid [periplasm] -> H+ [cytosol] + N-(2-Methyl-3-Chlorophenyl)-Anthranilic Acid [cytosol] | several | - | - | -
Taurine diffusion extracellular to periplasm | Taurine [extracellular space] <-> Taurine [periplasm] | several | - | - | -
taurine transport via ABC system, periplasmatic | ATP [cytosol] + H2O [cytosol] + Taurine [periplasm] -> ADP [cytosol] + H+ [cytosol] + phosphate [cytosol] + Taurine [cytosol] | several | 3.6.3.36 | - | -
Taurocholate diffusion extracellular to periplasm | taurocholate [extracellular space] <-> taurocholate [periplasm] | several | - | - | -
taurochenodeoxycholate diffusion extracellular to periplasm | taurochenodeoxycholate [extracellular space] <-> taurochenodeoxycholate [periplasm] | several | - | - | -
Taurodeoxycholic acid diffusion extracellular to periplasm | Taurodeoxycholic acid [extracellular space] <-> Taurodeoxycholic acid [periplasm] | several | - | - | -
Troglitazone Glucuronide diffusion extracellular to periplasm | Troglitazone Glucuronide [extracellular space] <-> Troglitazone Glucuronide [periplasm] | several | - | - | -
Glucuronate transport in via proton symport Troglitazone Glucuronide, periplasmatic | H+ [periplasm] + Troglitazone Glucuronide [periplasm] -> H+ [cytosol] + Troglitazone Glucuronide [cytosol] | several | - | - | -
beta-glucuronidase reaction product export Troglitazone, periplasmatic | Troglitazone [cytosol] -> Troglitazone [periplasm] | several | - | - | -
Troglitazone diffusion extracellular to periplasm | Troglitazone [extracellular space] <-> Troglitazone [periplasm] | several | - | - | -
Tetrahydrofolate secretion, periplasmatic | 5,6,7,8-Tetrahydrofolate [cytosol] -> 5,6,7,8-Tetrahydrofolate [periplasm] | several | - | - | -
5,6,7,8-Tetrahydrofolate diffusion extracellular to periplasm | 5,6,7,8-Tetrahydrofolate [extracellular space] <-> 5,6,7,8-Tetrahydrofolate [periplasm] | several | - | - | -
Thiamin diffusion extracellular to periplasm | Thiamin [extracellular space] <-> Thiamin [periplasm] | several | - | - | -
thiamine transport via ABC system, periplasmatic | ATP [cytosol] + H2O [cytosol] + Thiamin [periplasm] -> ADP [cytosol] + H+ [cytosol] + phosphate [cytosol] + Thiamin [cytosol] | several | - | - | -
Thiamine export via diffusion, periplasmatic | Thiamin [cytosol] -> Thiamin [periplasm] | several | - | - | -
L-threonine diffusion extracellular to periplasm | L-threonine [extracellular space] <-> L-threonine [periplasm] | several | - | - | -
L-threonine reversible transport via proton symport, periplasmatic | H+ [periplasm] + L-threonine [periplasm] <-> H+ [cytosol] + L-threonine [cytosol] | several | - | - | -
beta-glucuronidase reaction product export thiomethyl-sulphoxide-conjugate-acetaminophen, periplasmatic | thiomethyl-sulphoxide-conjugate-acetaminophen [cytosol] -> thiomethyl-sulphoxide-conjugate-acetaminophen [periplasm] | several | - | - | -
thiomethyl-sulphoxide-conjugate-acetaminophen diffusion extracellular to periplasm | thiomethyl-sulphoxide-conjugate-acetaminophen [extracellular space] <-> thiomethyl-sulphoxide-conjugate-acetaminophen [periplasm] | several | - | - | -
Thymidine diffusion extracellular to periplasm | Thymidine [extracellular space] <-> Thymidine [periplasm] | several | - | - | -
Thymidine Transport in via Proton Symport Reversible, periplasmatic | H+ [periplasm] + Thymidine [periplasm] <-> H+ [cytosol] + Thymidine [cytosol] | several | - | - | -
Thymidine Transport in via Sodium Symport, periplasmatic | Sodium [periplasm] + Thymidine [periplasm] -> Sodium [cytosol] + Thymidine [cytosol] | several | - | - | -
beta-glucuronidase reaction product export Tolfenamic Acid 1A, periplasmatic | Tolfenamic Acid 1A [cytosol] -> Tolfenamic Acid 1A [periplasm] | several | - | - | -
Tolfenamic Acid 1A diffusion extracellular to periplasm | Tolfenamic Acid 1A [extracellular space] <-> Tolfenamic Acid 1A [periplasm] | several | - | - | -
beta-glucuronidase reaction product export Tolfenamic Acid 1B, periplasmatic | Tolfenamic Acid 1B [cytosol] -> Tolfenamic Acid 1B [periplasm] | several | - | - | -
Tolfenamic Acid 1B diffusion extracellular to periplasm | Tolfenamic Acid 1B [extracellular space] <-> Tolfenamic Acid 1B [periplasm] | several | - | - | -
beta-glucuronidase reaction product export Tolfenamic Acid 1X, periplasmatic | Tolfenamic Acid 1X [cytosol] -> Tolfenamic Acid 1X [periplasm] | several | - | - | -
Tolfenamic Acid 1X diffusion extracellular to periplasm | Tolfenamic Acid 1X [extracellular space] <-> Tolfenamic Acid 1X [periplasm] | several | - | - | -
beta-glucuronidase reaction product export Tolfenamic Acid 2A, periplasmatic | Tolfenamic Acid 2A [cytosol] -> Tolfenamic Acid 2A [periplasm] | several | - | - | -
Tolfenamic Acid 2A diffusion extracellular to periplasm | Tolfenamic Acid 2A [extracellular space] <-> Tolfenamic Acid 2A [periplasm] | several | - | - | -
beta-glucuronidase reaction product export Tolfenamic Acid 2, periplasmatic | Tolfenamic Acid 2 [cytosol] -> Tolfenamic Acid 2 [periplasm] | several | - | - | -
Tolfenamic Acid 2 diffusion extracellular to periplasm | Tolfenamic Acid 2 [extracellular space] <-> Tolfenamic Acid 2 [periplasm] | several | - | - | -
beta-glucuronidase reaction product export Tolfenamic Acid 3, periplasmatic | Tolfenamic Acid 3 [cytosol] -> Tolfenamic Acid 3 [periplasm] | several | - | - | -
Tolfenamic Acid 3 diffusion extracellular to periplasm | Tolfenamic Acid 3 [extracellular space] <-> Tolfenamic Acid 3 [periplasm] | several | - | - | -
beta-glucuronidase reaction product export Tolfenamic Acid 4, periplasmatic | Tolfenamic Acid 4 [cytosol] -> Tolfenamic Acid 4 [periplasm] | several | - | - | -
Tolfenamic Acid 4 diffusion extracellular to periplasm | Tolfenamic Acid 4 [extracellular space] <-> Tolfenamic Acid 4 [periplasm] | several | - | - | -
N-(2-Hydroxymethyl-3-Chlorophenyl)-Anthranilic Acid  diffusion extracellular to periplasm | N-(2-Hydroxymethyl-3-Chlorophenyl)-Anthranilic Acid [extracellular space] <-> N-(2-Hydroxymethyl-3-Chlorophenyl)-Anthranilic Acid [periplasm] | several | - | - | -
Glucuronate transport in via proton symport N-(2-Hydroxymethyl-3-Chlorophenyl)-Anthranilic Acid, periplasmatic | H+ [periplasm] + N-(2-Hydroxymethyl-3-Chlorophenyl)-Anthranilic Acid [periplasm] -> H+ [cytosol] + N-(2-Hydroxymethyl-3-Chlorophenyl)-Anthranilic Acid [cytosol] | several | - | - | -
N-(2-Hydroxymethyl-3-Chloro-4-Hydroxyphenyl)-Anthranilic Acid  diffusion extracellular to periplasm | N-(2-Hydroxymethyl-3-Chloro-4-Hydroxyphenyl)-Anthranilic Acid [extracellular space] <-> N-(2-Hydroxymethyl-3-Chloro-4-Hydroxyphenyl)-Anthranilic Acid [periplasm] | several | - | - | -
Glucuronate transport in via proton symport N-(2-Hydroxymethyl-3-Chloro-4-Hydroxyphenyl)-Anthranilic Acid, periplasmatic | H+ [periplasm] + N-(2-Hydroxymethyl-3-Chloro-4-Hydroxyphenyl)-Anthranilic Acid [periplasm] -> H+ [cytosol] + N-(2-Hydroxymethyl-3-Chloro-4-Hydroxyphenyl)-Anthranilic Acid [cytosol] | several | - | - | -
N-(2-Formyl-3-Chlorophenyl) Anthranilic Acid  diffusion extracellular to periplasm | N-(2-Formyl-3-Chlorophenyl) Anthranilic Acid [extracellular space] <-> N-(2-Formyl-3-Chlorophenyl) Anthranilic Acid [periplasm] | several | - | - | -
Glucuronate transport in via proton symport N-(2-Formyl-3-Chlorophenyl) Anthranilic Acid, periplasmatic | H+ [periplasm] + N-(2-Formyl-3-Chlorophenyl) Anthranilic Acid [periplasm] -> H+ [cytosol] + N-(2-Formyl-3-Chlorophenyl) Anthranilic Acid [cytosol] | several | - | - | -
Tolfenamic Acid M4A diffusion extracellular to periplasm | Tolfenamic Acid M4A [extracellular space] <-> Tolfenamic Acid M4A [periplasm] | several | - | - | -
Glucuronate transport in via proton symport Tolfenamic Acid M4A, periplasmatic | H+ [periplasm] + Tolfenamic Acid M4A [periplasm] -> H+ [cytosol] + Tolfenamic Acid M4A [cytosol] | several | - | - | -
N-(2-Methyl-3- Chloro-4-Hydroxyphenyl)-Anthranilic Acid  diffusion extracellular to periplasm | N-(2-Methyl-3- Chloro-4-Hydroxyphenyl)-Anthranilic Acid [extracellular space] <-> N-(2-Methyl-3- Chloro-4-Hydroxyphenyl)-Anthranilic Acid [periplasm] | several | - | - | -
Glucuronate transport in via proton symport N-(2-Methyl-3- Chloro-4-Hydroxyphenyl)-Anthranilic Acid, periplasmatic | H+ [periplasm] + N-(2-Methyl-3- Chloro-4-Hydroxyphenyl)-Anthranilic Acid [periplasm] -> H+ [cytosol] + N-(2-Methyl-3- Chloro-4-Hydroxyphenyl)-Anthranilic Acid [cytosol] | several | - | - | -
Tolfenamic Acid M5A diffusion extracellular to periplasm | Tolfenamic Acid M5A [extracellular space] <-> Tolfenamic Acid M5A [periplasm] | several | - | - | -
Glucuronate transport in via proton symport Tolfenamic Acid M5A, periplasmatic | H+ [periplasm] + Tolfenamic Acid M5A [periplasm] -> H+ [cytosol] + Tolfenamic Acid M5A [cytosol] | several | - | - | -
Tolfenamic Acid M5B diffusion extracellular to periplasm | Tolfenamic Acid M5B [extracellular space] <-> Tolfenamic Acid M5B [periplasm] | several | - | - | -
Glucuronate transport in via proton symport Tolfenamic Acid M5B, periplasmatic | H+ [periplasm] + Tolfenamic Acid M5B [periplasm] -> H+ [cytosol] + Tolfenamic Acid M5B [cytosol] | several | - | - | -
N-(2-Methyl-3-Chloro-5-Hydroxyphenyl)-Anthranilic Acid  diffusion extracellular to periplasm | N-(2-Methyl-3-Chloro-5-Hydroxyphenyl)-Anthranilic Acid [extracellular space] <-> N-(2-Methyl-3-Chloro-5-Hydroxyphenyl)-Anthranilic Acid [periplasm] | several | - | - | -
Glucuronate transport in via proton symport N-(2-Methyl-3-Chloro-5-Hydroxyphenyl)-Anthranilic Acid, periplasmatic | H+ [periplasm] + N-(2-Methyl-3-Chloro-5-Hydroxyphenyl)-Anthranilic Acid [periplasm] -> H+ [cytosol] + N-(2-Methyl-3-Chloro-5-Hydroxyphenyl)-Anthranilic Acid [cytosol] | several | - | - | -
beta-glucuronidase reaction product export N-(2-Methyl-3-Chloro-5-Hydroxyphenyl)-Anthranilic Acid, periplasmatic | N-(2-Methyl-3-Chloro-5-Hydroxyphenyl)-Anthranilic Acid [cytosol] -> N-(2-Methyl-3-Chloro-5-Hydroxyphenyl)-Anthranilic Acid [periplasm] | several | - | - | -
N-(2-Carboxy-3-Chlorophenyl)-Anthranilic Acid  diffusion extracellular to periplasm | N-(2-Carboxy-3-Chlorophenyl)-Anthranilic Acid [extracellular space] <-> N-(2-Carboxy-3-Chlorophenyl)-Anthranilic Acid [periplasm] | several | - | - | -
Glucuronate transport in via proton symport N-(2-Carboxy-3-Chlorophenyl)-Anthranilic Acid, periplasmatic | H+ [periplasm] + N-(2-Carboxy-3-Chlorophenyl)-Anthranilic Acid [periplasm] -> H+ [cytosol] + N-(2-Carboxy-3-Chlorophenyl)-Anthranilic Acid [cytosol] | several | - | - | -
N-(2-Methyl-3-Chloro-4-Metoxyphenyl)-Anthranilic Acid  diffusion extracellular to periplasm | N-(2-Methyl-3-Chloro-4-Metoxyphenyl)-Anthranilic Acid [extracellular space] <-> N-(2-Methyl-3-Chloro-4-Metoxyphenyl)-Anthranilic Acid [periplasm] | several | - | - | -
Glucuronate transport in via proton symport N-(2-Methyl-3-Chloro-4-Metoxyphenyl)-Anthranilic Acid, periplasmatic | H+ [periplasm] + N-(2-Methyl-3-Chloro-4-Metoxyphenyl)-Anthranilic Acid [periplasm] -> H+ [cytosol] + N-(2-Methyl-3-Chloro-4-Metoxyphenyl)-Anthranilic Acid [cytosol] | several | - | - | -
beta-glucuronidase reaction product export Tolfenamic Acid, periplasmatic | Tolfenamic Acid [cytosol] -> Tolfenamic Acid [periplasm] | several | - | - | -
Tolfenamic Acid diffusion extracellular to periplasm | Tolfenamic Acid [extracellular space] <-> Tolfenamic Acid [periplasm] | several | - | - | -
Telmisartan Glucuronide diffusion extracellular to periplasm | Telmisartan Glucuronide [extracellular space] <-> Telmisartan Glucuronide [periplasm] | several | - | - | -
Glucuronate transport in via proton symport Telmisartan Glucuronide, periplasmatic | H+ [periplasm] + Telmisartan Glucuronide [periplasm] -> H+ [cytosol] + Telmisartan Glucuronide [cytosol] | several | - | - | -
beta-glucuronidase reaction product export Telmisartan, periplasmatic | Telmisartan [cytosol] -> Telmisartan [periplasm] | several | - | - | -
Telmisartan diffusion extracellular to periplasm | Telmisartan [extracellular space] <-> Telmisartan [periplasm] | several | - | - | -
beta-glucuronidase reaction product export thiomethyl-conjugate-acetaminophen, periplasmatic | thiomethyl-conjugate-acetaminophen [cytosol] -> thiomethyl-conjugate-acetaminophen [periplasm] | several | - | - | -
thiomethyl-conjugate-acetaminophen diffusion extracellular to periplasm | thiomethyl-conjugate-acetaminophen [extracellular space] <-> thiomethyl-conjugate-acetaminophen [periplasm] | several | - | - | -
Trimethylamine N-oxide diffusion extracellular to periplasm | Trimethylamine N-oxide [extracellular space] <-> Trimethylamine N-oxide [periplasm] | several | - | - | -
trimethylamine diffusion extracellular to periplasm | trimethylamine [extracellular space] <-> trimethylamine [periplasm] | several | - | - | -
Tolcapone N-Acetyl Amino Glucuronide diffusion extracellular to periplasm | Tolcapone N-Acetyl Amino Glucuronide [extracellular space] <-> Tolcapone N-Acetyl Amino Glucuronide [periplasm] | several | - | - | -
Glucuronate transport in via proton symport Tolcapone N-Acetyl Amino Glucuronide, periplasmatic | H+ [periplasm] + Tolcapone N-Acetyl Amino Glucuronide [periplasm] -> H+ [cytosol] + Tolcapone N-Acetyl Amino Glucuronide [cytosol] | several | - | - | -
beta-glucuronidase reaction product export Tolcapone N-Acetyl Amino Metabolite, periplasmatic | Tolcapone N-Acetyl Amino Metabolite [cytosol] -> Tolcapone N-Acetyl Amino Metabolite [periplasm] | several | - | - | -
Tolcapone N-Acetyl Amino Metabolite diffusion extracellular to periplasm | Tolcapone N-Acetyl Amino Metabolite [extracellular space] <-> Tolcapone N-Acetyl Amino Metabolite [periplasm] | several | - | - | -
Tolcapone Amine Glucuronide diffusion extracellular to periplasm | Tolcapone Amine Glucuronide [extracellular space] <-> Tolcapone Amine Glucuronide [periplasm] | several | - | - | -
Glucuronate transport in via proton symport Tolcapone Amine Glucuronide, periplasmatic | H+ [periplasm] + Tolcapone Amine Glucuronide [periplasm] -> H+ [cytosol] + Tolcapone Amine Glucuronide [cytosol] | several | - | - | -
beta-glucuronidase reaction product export Tolcapone Amine Derivative, periplasmatic | Tolcapone Amine Derivative [cytosol] -> Tolcapone Amine Derivative [periplasm] | several | - | - | -
Tolcapone Amine Derivative diffusion extracellular to periplasm | Tolcapone Amine Derivative [extracellular space] <-> Tolcapone Amine Derivative [periplasm] | several | - | - | -
Tolcapone 3-Beta-D-Glucuronide diffusion extracellular to periplasm | Tolcapone 3-Beta-D-Glucuronide [extracellular space] <-> Tolcapone 3-Beta-D-Glucuronide [periplasm] | several | - | - | -
Glucuronate transport in via proton symport Tolcapone 3-Beta-D-Glucuronide, periplasmatic | H+ [periplasm] + Tolcapone 3-Beta-D-Glucuronide [periplasm] -> H+ [cytosol] + Tolcapone 3-Beta-D-Glucuronide [cytosol] | several | - | - | -
beta-glucuronidase reaction product export Tolcapone?Ñ?è, periplasmatic | Tolcapone [cytosol] -> Tolcapone [periplasm] | several | - | - | -
Tolcapone?Ñ?è diffusion extracellular to periplasm | Tolcapone [extracellular space] <-> Tolcapone [periplasm] | several | - | - | -
beta-glucuronidase reaction product export Tempol Hydroxylamine, periplasmatic | Tempol Hydroxylamine [cytosol] -> Tempol Hydroxylamine [periplasm] | several | - | - | -
Tempol Hydroxylamine diffusion extracellular to periplasm | Tempol Hydroxylamine [extracellular space] <-> Tempol Hydroxylamine [periplasm] | several | - | - | -
Tempol 1-O-Glucuronide And 4-O-Glucoside diffusion extracellular to periplasm | Tempol 1-O-Glucuronide And 4-O-Glucoside [extracellular space] <-> Tempol 1-O-Glucuronide And 4-O-Glucoside [periplasm] | several | - | - | -
Glucuronate transport in via proton symport Tempol 1-O-Glucuronide And 4-O-Glucoside, periplasmatic | H+ [periplasm] + Tempol 1-O-Glucuronide And 4-O-Glucoside [periplasm] -> H+ [cytosol] + Tempol 1-O-Glucuronide And 4-O-Glucoside [cytosol] | several | - | - | -
Tempol 4-O-Glucuronide diffusion extracellular to periplasm | Tempol 4-O-Glucuronide [extracellular space] <-> Tempol 4-O-Glucuronide [periplasm] | several | - | - | -
Glucuronate transport in via proton symport Tempol 4-O-Glucuronide, periplasmatic | H+ [periplasm] + Tempol 4-O-Glucuronide [periplasm] -> H+ [cytosol] + Tempol 4-O-Glucuronide [cytosol] | several | - | - | -
beta-glucuronidase reaction product export Tempol 4-O-Glucoside, periplasmatic | Tempol 4-O-Glucoside [cytosol] -> Tempol 4-O-Glucoside [periplasm] | several | - | - | -
Tempol 4-O-Glucoside diffusion extracellular to periplasm | Tempol 4-O-Glucoside [extracellular space] <-> Tempol 4-O-Glucoside [periplasm] | several | - | - | -
Trehalose diffusion extracellular to periplasm | Trehalose [extracellular space] <-> Trehalose [periplasm] | several | - | - | -
trehalose transport via PEP:Pyr PTS, periplasmatic | Phosphoenolpyruvate [cytosol] + Trehalose [periplasm] -> Pyruvate [cytosol] + alpha,alpha-Trehalose 6-phosphate [cytosol] | several | 2.7.1.69 | - | -
L-tryptophan diffusion extracellular to periplasm | L-tryptophan [extracellular space] <-> L-tryptophan [periplasm] | several | - | - | -
L-tryptophan reversible transport via proton symport, periplasmatic | H+ [periplasm] + L-tryptophan [periplasm] <-> H+ [cytosol] + L-tryptophan [cytosol] | several | - | - | -
thiomethyl-sulphoxide-acetaminophen-glucuronide diffusion extracellular to periplasm | thiomethyl-sulphoxide-acetaminophen-glucuronide [extracellular space] <-> thiomethyl-sulphoxide-acetaminophen-glucuronide [periplasm] | several | - | - | -
Glucuronate transport in via proton symport thiomethyl-sulphoxide-acetaminophen-glucuronide, periplasmatic | H+ [periplasm] + thiomethyl-sulphoxide-acetaminophen-glucuronide [periplasm] -> H+ [cytosol] + thiomethyl-sulphoxide-acetaminophen-glucuronide [cytosol] | several | - | - | -
thiosulfate(2-) diffusion extracellular to periplasm | thiosulfate(2-) [extracellular space] <-> thiosulfate(2-) [periplasm] | several | - | - | -
thiosulfate transport via ABC system, periplasmatic | ATP [cytosol] + H2O [cytosol] + thiosulfate(2-) [periplasm] -> ADP [cytosol] + H+ [cytosol] + phosphate [cytosol] + thiosulfate(2-) [cytosol] | several | 3.6.3.25 | - | -
tetradecanoate (n-C14:0) diffusion extracellular to periplasm | tetradecanoate (n-C14:0) [extracellular space] <-> tetradecanoate (n-C14:0) [periplasm] | several | - | - | -
Tetradecanoate transport via proton symport, periplasmatic | H+ [periplasm] + tetradecanoate (n-C14:0) [periplasm] -> H+ [cytosol] + tetradecanoate (n-C14:0) [cytosol] | several | - | - | -
L-tyrosine diffusion extracellular to periplasm | L-tyrosine [extracellular space] <-> L-tyrosine [periplasm] | several | - | - | -
L-tyrosine reversible transport via proton symport, periplasmatic | H+ [periplasm] + L-tyrosine [periplasm] <-> H+ [cytosol] + L-tyrosine [cytosol] | several | - | - | -
uracil diffusion extracellular to periplasm | uracil [extracellular space] <-> uracil [periplasm] | several | - | - | -
uracil transport in via proton symport, periplasmatic | H+ [periplasm] + uracil [periplasm] -> H+ [cytosol] + uracil [cytosol] | several | - | - | -
Uridine diffusion extracellular to periplasm | Uridine [extracellular space] <-> Uridine [periplasm] | several | - | - | -
Uridine Transport in via Proton Symport Reversible, periplasmatic | H+ [periplasm] + Uridine [periplasm] <-> H+ [cytosol] + Uridine [cytosol] | several | - | - | -
Uridine Transport in via Sodium Symport, periplasmatic | Sodium [periplasm] + Uridine [periplasm] -> Sodium [cytosol] + Uridine [cytosol] | several | - | - | -
L-valine diffusion extracellular to periplasm | L-valine [extracellular space] <-> L-valine [periplasm] | several | - | - | -
L-valine transport via ABC system, periplasmatic | ATP [cytosol] + H2O [cytosol] + L-valine [periplasm] -> ADP [cytosol] + H+ [cytosol] + phosphate [cytosol] + L-valine [cytosol] | several | - | - | -
L-valine reversible transport via proton symport, periplasmatic | H+ [periplasm] + L-valine [periplasm] <-> H+ [cytosol] + L-valine [cytosol] | several | - | - | -
Xanthine diffusion extracellular to periplasm | Xanthine [extracellular space] <-> Xanthine [periplasm] | several | - | - | -
xanthine transport in via proton symport, periplasmatic | H+ [periplasm] + Xanthine [periplasm] -> H+ [cytosol] + Xanthine [cytosol] | several | - | - | -
xanthosine diffusion extracellular to periplasm | xanthosine [extracellular space] <-> xanthosine [periplasm] | several | - | - | -
Xanthosine transport via proton symport (periplasm), periplasmatic | H+ [periplasm] + xanthosine [periplasm] <-> H+ [cytosol] + xanthosine [cytosol] | several | - | - | -
aldehydo-D-xylose diffusion extracellular to periplasm | aldehydo-D-xylose [extracellular space] <-> aldehydo-D-xylose [periplasm] | several | - | - | -
D-xylose transport via ABC system, periplasmatic | ATP [cytosol] + H2O [cytosol] + aldehydo-D-xylose [periplasm] -> ADP [cytosol] + H+ [cytosol] + phosphate [cytosol] + aldehydo-D-xylose [cytosol] | several | - | - | -
D-Xylose Reversible Transport, periplasmatic | aldehydo-D-xylose [periplasm] <-> aldehydo-D-xylose [cytosol] | several | - | - | -
Zinc diffusion extracellular to periplasm | Zinc [extracellular space] <-> Zinc [periplasm] | several | - | - | -
zinc transport via ABC system, periplasmatic | ATP [cytosol] + H2O [cytosol] + Zinc [periplasm] -> ADP [cytosol] + H+ [cytosol] + phosphate [cytosol] + Zinc [cytosol] | several | 3.6.3.5 | - | -

Subsystem: Transport, periplasmatic